MegaModel for ASV00170 from 3 GCFs (ModelSEED/ProjectNotebooks): Reactions with no subsystem
Organism: an organism or community that the file does not name
8 reactions and 16 genes.

1. apolipoprotein N acyl transferase, EC 2.3.1.-
   2,3,4,5-Tetrahydrodipicolinate + Acetyl-CoA + Water <-> N Acetyl L 2 amino 6 oxopimelate + Coenzyme A  (cytosol)
   Genes: Paraclostridium_bifermentans_WYM__.RAST.CDS.2723
   MetaNetX MNXR7835

2. 4-carboxymuconolactone decarboxylase, EC 4.1.1.44
   2-Carboxy-2,5-dihydro-5-oxofuran-2-acetate + proton -> 5-Oxo-4,5-dihydrofuran-2-acetate + Carbon dioxide  (cytosol)
   Genes: Paraclostridium_bifermentans_WYM__.RAST.CDS.1656
   MetaNetX MNXR228

3. 2-oxoglutarate synthase (rev), EC 1.2.7.3
   Carbon dioxide + Reduced ferredoxin + Succinyl-CoA <-> 2-Oxoglutarate + Coenzyme A + Oxidized ferredoxin + proton  (cytosol)
   Genes: Paraclostridium_bifermentans_WYM__.RAST.CDS.2274 or Paraclostridium_bifermentans_WYM__.RAST.CDS.1107 or Paraclostridium_bifermentans_WYM__.RAST.CDS.1105 or Paraclostridium_bifermentans_WYM__.RAST.CDS.2272 or Paraclostridium_bifermentans_WYM__.RAST.CDS.1106 or Paraclostridium_bifermentans_WYM__.RAST.CDS.2273 or Paraclostridium_bifermentans_WYM__.RAST.CDS.2275 or Paraclostridium_bifermentans_WYM__.RAST.CDS.1108
   MetaNetX MNXR84838

4. Stearoyl-glycerol-3-phosphate O-acyltransferase
   Glycerol 3-phosphate + Stearoyl-CoA (n-C18:0CoA) -> 1-octadecanoyl-sn-glycerol 3-phosphate + Coenzyme A  (cytosol)
   Genes: Paraclostridium_bifermentans_WYM__.RAST.CDS.1087 and Paraclostridium_bifermentans_WYM__.RAST.CDS.2651
   MetaNetX MNXR92341

5. Peptide-methionine thioredoxin-disulfide S-oxidoreductase
   Peptide-L-methionine + Water + Oxidized thioredoxin <-> Peptide-L-methionine (R)-S-oxide + Reduced thioredoxin  (cytosol)
   Genes: Paraclostridium_bifermentans_WYM__.RAST.CDS.367
   MetaNetX MNXR85179

6. ATP:(R)-Glycerate 3-Phosphotransferase Ec:2.7.1.31
   D-glycerate + ATP -> 3-Phospho-D-glycerate + ADP + proton  (cytosol)
   Genes: Paraclostridium_bifermentans_WYM__.RAST.CDS.2589 or Paraclostridium_bifermentans_WYM__.RAST.CDS.1227
   MetaNetX MNXR2756

7. Formamidopyrimidine Nucleoside Triphosphate 7, 8-8, 9-Dihydrolase, EC 3.5.4.16
   Formamidopyrimidine nucleoside triphosphate + Water -> 2,5-Diaminopyrimidine nucleoside triphosphate + Formate + proton  (cytosol)
   Genes: Paraclostridium_bifermentans_WYM__.RAST.CDS.1854
   MetaNetX MNXR85297

8. bio1
   0.0030965 10-Formyltetrahydrofolate + 0.0030965 2-Demethylmenaquinone 8 + 0.0030965 5-Methyltetrahydrofolate + 0.0030965 acyl carrier protein + 0.025011 Peptidoglycan polymer (n subunits) + 0.0030965 Adenosylcobalamin + 0.42793 L-alanine + 0.0030965 S-Adenosyl-L-methionine + 0.2467 L-arginine + 0.20083 L-asparagine + 0.20083 L-aspartate + 40.1102 ATP + 0.0030965 calcium(2+) + 0.0030965 Chloride + 0.010648 cardiolipin (tetraoctadecanoyl, n-C18:0) + 0.010648 cardiolipin (14-methyl-hexadecanoyl, anteiso-C17) + 0.010648 cardiolipin (15-methyl-hexadecanoyl, iso-C17) + 0.0030965 Coenzyme A + 0.0030965 Co2+ + 0.084104 CTP + 0.0030965 Cu2+ + 0.076147 L-cysteine + 0.023073 dATP + 0.0089759 dCTP + 0.0089759 dGTP + DNA replication + 0.023073 dTTP + 0.0030965 Flavin adenine dinucleotide oxidized + 0.0030965 Fe2+ + 0.0030965 Fe3+ + 0.21909 L-glutamine + 0.21909 L-glutamate + 0.50987 Glycine + 0.001806 glycerol teichoic acid (n=45), linked, unsubstituted + 0.001806 glycerol teichoic acid (n=45), linked, D-ala substituted + 0.001806 glycerol teichoic acid (n=45), linked, glucose substituted + 0.0030965 Reduced glutathione + 0.13541 GTP + 35.5403 Water + 0.079264 L-histidine + 0.2418 L-isoleucine + 0.0030965 potassium + 0.37539 L-leucine + 0.28544 L-lysine + 0.1278 L-methionine + 0.0030965 magnesium + 0.0030965 Mn2+ + 0.0030965 Menaquinone 8 + 0.0030965 Nicotinamide adenine dinucleotide + 0.0030965 Nicotinamide adenine dinucleotide phosphate + 0.010648 phosphatidylethanolamine (dioctadecanoyl, n-C18:0) + 0.010648 Phosphatidylethanolamine (14-methyl-hexadecanoyl, anteiso-C17) + 0.010648 Phosphatidylethanolamine (15-methyl-hexadecanoyl, iso-C17) + 0.010648 Phosphatidylglycerol (dioctadecanoyl, n-C18:0) + 0.010648 Phosphatidylglycerol (14-methyl-hexadecanoyl, anteiso-C17) + 0.010648 Phosphatidylglycerol (15-methyl-hexadecanoyl, iso-C17) + 0.15452 L-phenylalanine + 0.0030965 Protoheme + 0.18435 L-proline + Protein biosynthesis + 0.0030965 Putrescine + 0.0030965 Pyridoxal 5-phosphate + 0.0030965 Ubiquinone-8 + 0.0030965 Riboflavin + RNA transcription + 0.17946 L-serine + 0.0030965 Siroheme + 0.0030965 sulfate + 0.0030965 Spermidine + 0.001885 minor teichoic acid (acetylgalactosamine glucose phosphate, n=30) + 0.0030965 5,6,7,8-Tetrahydrofolate + 0.0030965 Thiamine diphosphate + 0.21107 L-threonine + 0.047202 L-tryptophan + 0.12068 L-tyrosine + 0.025011 Undecaprenyl diphosphate + 0.090832 UTP + 0.35223 L-valine + 0.0030965 Zinc -> 0.025011 Peptidoglycan polymer (n-1 subunits) + 40 ADP + 0.0030965 apoprotein + Produced biomass + 0.0030965 Cobinamide + 0.0030965 5,6-Dimethylbenzimidazole + 40 proton + 39.9969 hydrogenphosphate + 0.48462 Diphosphate  (cytosol)